Benzoate degradation - Pseudomonas sp. CCOS 191
KEGG pathway psec00362
Organism: Pseudomonas sp. CCOS 191 (Prokaryotes > Bacteria > other Gammaproteobacteria > Pseudomonas)
Genes are placed on KEGG's reference pathway by orthology. The organism may not use every step.
Class: Metabolism > Xenobiotics biodegradation and metabolism

[Reactions]
* 2-Oxo-2,3-dihydrofuran-5-acetate => 3-Oxoadipate. 2-Oxo-2,3-dihydrofuran-5-acetate + H2O <=> 3-Oxoadipate (R02991, EC 3.1.1.24). Catalysed by 3-oxoadipate enol-lactonase: pcaD (CCOS191_4270), CCOS191_3920.
* Cyclohexane-1-carboxylate => trans-4-Hydroxycyclohexanecarboxylate. Cyclohexane-1-carboxylate + 2 Reduced ferredoxin + Oxygen + 2 H+ <=> trans-4-Hydroxycyclohexanecarboxylate + 2 Oxidized ferredoxin + H2O (R13327, EC 1.14.15.40). Catalysed by ferredoxin, 2Fe-2S: CCOS191_0936.
* 2-Hydroxymuconate <=> gamma-Oxalocrotonate (R03966, EC 5.3.2.6). Catalysed by 4-oxalocrotonate tautomerase: CCOS191_2335.
* 3-Oxoadipyl-CoA => Succinyl-CoA + Acetyl-CoA. Succinyl-CoA + Acetyl-CoA <=> CoA + 3-Oxoadipyl-CoA (R00829, EC 2.3.1.16, 2.3.1.174). Catalysed by acetyl-CoA acyltransferase: fadA (CCOS191_3590); 3-oxoadipyl-CoA thiolase: pcaF1 (CCOS191_2663), pcaF2 (CCOS191_4273).
* 3,4-Dihydroxybenzoate => 3-Carboxy-cis,cis-muconate. 3,4-Dihydroxybenzoate + Oxygen <=> 3-Carboxy-cis,cis-muconate (R01631, EC 1.13.11.3). Catalysed by protocatechuate 3,4-dioxygenase, alpha subunit: pcaG (CCOS191_0770); protocatechuate 3,4-dioxygenase, beta subunit: pcaH (CCOS191_0769).
* 3-Carboxy-cis,cis-muconate => 2-Carboxy-2,5-dihydro-5-oxofuran-2-acetate. 2-Carboxy-2,5-dihydro-5-oxofuran-2-acetate <=> 3-Carboxy-cis,cis-muconate (R03307, EC 5.5.1.2). Catalysed by 3-carboxy-cis,cis-muconate cycloisomerase: pcaB (CCOS191_4271).
* 2-Carboxy-2,5-dihydro-5-oxofuran-2-acetate <=> 2-Oxo-2,3-dihydrofuran-5-acetate. 2-Carboxy-2,5-dihydro-5-oxofuran-2-acetate <=> 2-Oxo-2,3-dihydrofuran-5-acetate + CO2 (R03470, EC 4.1.1.44). Catalysed by 4-carboxymuconolactone decarboxylase: pcaC (CCOS191_4269), CCOS191_4360, CCOS191_2189.
* 4-Hydroxybenzoate <=> 3,4-Dihydroxybenzoate. 4-Hydroxybenzoate + Oxygen + NADPH + H+ <=> 3,4-Dihydroxybenzoate + NADP+ + H2O (R01298, EC 1.14.13.2). Catalysed by p-hydroxybenzoate 3-monooxygenase: pobA (CCOS191_2391).
* 4-Hydroxybenzoyl-CoA => 4-Hydroxybenzoate. 4-Hydroxybenzoyl-CoA + H2O <=> 4-Hydroxybenzoate + CoA (R01301, EC 3.1.2.23). Catalysed by 4-hydroxybenzoyl-CoA thioesterase: CCOS191_4073.
* 3-Hydroxypimeloyl-CoA => 3-Oxopimeloyl-CoA. 3-Hydroxypimeloyl-CoA + NAD+ <=> 3-Oxopimeloyl-CoA + NADH + H+ (R05305, EC 1.1.1.35). Catalysed by 3-hydroxyacyl-CoA dehydrogenase / enoyl-CoA hydratase / 3-hydroxybutyryl-CoA epimerase / enoyl-CoA isomerase: fadB (CCOS191_3591).
* 3-Oxopimeloyl-CoA => Glutaryl-CoA. 3-Oxopimeloyl-CoA + CoA <=> Glutaryl-CoA + Acetyl-CoA (R05586, EC 2.3.1.16). Catalysed by acetyl-CoA acyltransferase: fadA.
* Glutaryl-CoA => Crotonoyl-CoA. Glutaryl-CoA + Electron-transferring flavoprotein <=> Crotonoyl-CoA + Reduced electron-transferring flavoprotein + CO2 (R02488, EC 1.3.8.6). Catalysed by glutaryl-CoA dehydrogenase: GCDH (CCOS191_5153).
* Crotonoyl-CoA => (S)-3-Hydroxybutanoyl-CoA. (S)-3-Hydroxybutanoyl-CoA <=> Crotonoyl-CoA + H2O (R03026, EC 4.2.1.17). Catalysed by enoyl-CoA hydratase: paaF (CCOS191_2659), fadB1 (CCOS191_1702); 3-hydroxyacyl-CoA dehydrogenase / enoyl-CoA hydratase / 3-hydroxybutyryl-CoA epimerase / enoyl-CoA isomerase: fadB.
* (S)-3-Hydroxybutanoyl-CoA => Acetoacetyl-CoA. (S)-3-Hydroxybutanoyl-CoA + NADP+ <=> Acetoacetyl-CoA + NADPH + H+ (R01976, EC 1.1.1.157). Catalysed by 3-hydroxybutyryl-CoA dehydrogenase: hbd (CCOS191_2957), paaH (CCOS191_2661).
* Acetoacetyl-CoA => Acetyl-CoA. 2 Acetyl-CoA <=> CoA + Acetoacetyl-CoA (R00238, EC 2.3.1.16, 2.3.1.9). Catalysed by acetyl-CoA C-acetyltransferase: CCOS191_2274, bktB (CCOS191_2956), CCOS191_0794, atoB (CCOS191_0869), CCOS191_1700; acetyl-CoA acyltransferase: fadA.

[Compounds on the reference map, across all species]
Pyruvate; Acetyl-CoA; Oxaloacetate; Acetaldehyde; Catechol; Succinyl-CoA; Phenol; 4-Hydroxybenzoate; Benzoate; 2,3-Dihydroxybenzoate; 3,4-Dihydroxybenzoate; Acetoacetyl-CoA; Benzoyl-CoA; Glutaryl-CoA; Hydroquinone; 3-Hydroxybenzoate; 2-Hydroxy-2,4-pentadienoate; 2,5-Dihydroxybenzoate; 2-Hydroxymuconate semialdehyde; 3-Oxoadipate; Crotonoyl-CoA; Pimeloyl-CoA; (S)-3-Hydroxybutanoyl-CoA; 3-Carboxy-cis,cis-muconate; 2-Carboxy-2,5-dihydro-5-oxofuran-2-acetate; Benzene; Resorcinol; 2-Maleylacetate; 3-Oxoadipyl-CoA; Glutaconyl-1-CoA; cis,cis-Muconate; 2-Hydroxymuconate; 4-Methoxybenzoate; Benzene-1,2,4-triol; 4-Hydroxybenzoyl-CoA; gamma-Oxalocrotonate; 2-Oxo-2,3-dihydrofuran-5-acetate; 4-Hydroxy-2-oxopentanoate; 2-Pyrone-4,6-dicarboxylate; 3-Hydroxy-cis,cis-muconate; 4-Oxocyclohexanecarboxylate; cis-1,2-Dihydrobenzene-1,2-diol; 4-Carboxy-4-hydroxy-2-oxoadipate; (1E,3E)-4-Hydroxybuta-1,3-diene-1,2,4-tricarboxylate; trans-4-Hydroxycyclohexanecarboxylate; (1E)-4-Oxobut-1-ene-1,2,4-tricarboxylate; 3-Carboxy-2-hydroxymuconate semialdehyde; 4-Carboxy-2-hydroxymuconate semialdehyde; 3-Carboxy-2,5-dihydro-5-oxofuran-2-acetate; 2-Hydroxy-2-hydropyrone-4,6-dicarboxylate; Parapyruvate; 4-Methylene-2-oxoglutarate; (1R,6S)-1,6-Dihydroxycyclohexa-2,4-diene-1-carboxylate; Cyclohexa-1,5-diene-1-carbonyl-CoA; 2-Aminobenzenesulfonate; 3-Sulfocatechol; 3-Hydroxypimeloyl-CoA; 3-Oxopimeloyl-CoA; 6-Carboxyhex-2-enoyl-CoA; 6-Hydroxycyclohex-1-ene-1-carbonyl-CoA; Cyclohexa-2,5-diene-1-carbonyl-CoA; Cyclohexa-1,4-diene-1-carbonyl-CoA; Cyclohex-1-ene-1-carbonyl-CoA; 2-Hydroxycyclohexane-1-carbonyl-CoA; 2-Oxocyclohexane-1-carbonyl-CoA; 6-Oxocyclohex-1-ene-1-carbonyl-CoA; Cyclohexane-1-carboxylate; Cyclohexane-1-carbonyl-CoA; 5-Carboxy-2-pentenoyl-CoA; (S)-5-Oxo-2,5-dihydrofuran-2-acetate; 3,4-Didehydroadipyl-CoA; 3,4-Didehydroadipyl-CoA semialdehyde; 2,3-Epoxy-2,3-dihydrobenzoyl-CoA; 2,6-Dihydroxybenzoate; cis-4-Hydroxycyclohexane-1-carboxylate; 4-Oxocyclohex-2-ene-1-carboxylate; 4-Oxocyclohex-2,5-dienecarboxylate

[Related pathways]
* Glycolysis / Gluconeogenesis; Citrate cycle (TCA cycle); Tyrosine metabolism; Phenylalanine metabolism; Aminobenzoate degradation; Folate biosynthesis
